reduced_model_S37 (LewisLabUCSD/iCHO3K): GALACTOSE METABOLISM
Organism: an organism or community that the file does not name
14 reactions and 21 genes.

- h2o + lactose ⇌ d-glucose + d-galactose in the cytosol. GapFill-R01100, encoded by Lct.
- atp c10h12n5o13p3 + d-galactose → H+ + adp c10h12n5o10p2 + alpha-d-galactose 1-phosphate in the cytosol. galactokinase, encoded by Galk1 or Galk2.
- H+ + Uridine 5'-triphosphate + alpha-d-galactose 1-phosphate ⇌ diphosphate + udpgalactose in the cytosol. BiGGRxn35 (EC 2.7.7.10, 2.7.7.64), encoded by Galt.
- udpglucose ⇌ udpgalactose in the cytosol. UDPglucose 4-epimerase (EC 5.1.3.2), encoded by Gale or LOC100759306.
- udpglucose + alpha-d-galactose 1-phosphate ⇌ d-glucose 1-phosphate + udpgalactose in the cytosol. UDPglucose--hexose-1-phosphate uridylyltransferase (EC 2.7.7.12), encoded by Galt.
- H+ + Uridine 5'-triphosphate + d-glucose 1-phosphate ⇌ diphosphate + udpglucose in the cytosol. UTP-glucose-1-phosphate uridylyltransferase, encoded by Ugp2.
- H+ + NADPH + d-galactose ⇌ NADP+ + galactitol in the cytosol. D-Galactose:NADP+ 1-oxidoreductase (EC 1.1.1.21), encoded by Akr1b1 or Akr1b8 or Akr1a1.
- atp c10h12n5o13p3 + d-tagatose → H+ + adp c10h12n5o10p2 + d-tagatofuranose 6-phosphate(2-) in the cytosol. Ketohexokinase, encoded by Khk.
- d-tagatofuranose 6-phosphate(2-) ⇌ dihydroxyacetone phosphate + d-glyceraldehyde in the cytosol. Fructose-Bisphosphate Aldolase, encoded by Aldoc or Aldob or Aldoa.
- d-tagatose 1-phosphate ⇌ dihydroxyacetone phosphate + d-glyceraldehyde in the cytosol. D-Tagatose 1-Phosphate D-Glyceraldehyde-3-Phosphate-Lyase, encoded by Aldob.
- atp c10h12n5o13p3 + d-tagatose → H+ + adp c10h12n5o10p2 + d-tagatose 1-phosphate in the cytosol. ketohexokinase (D-tagatose), encoded by Khk.
- h2o + lactose c12h22o11 → d-galactose + d-glucose in the extracellular space. b-galactosidase, extracellular (EC 3.2.1.108, 3.2.1.23), encoded by Lct or Glb1.
- h2o + lactose → d-galactose + d-glucose in the lysosome. b-galactosidase,lysosomal (EC 3.2.1.108, 3.2.1.23), encoded by (Ctsa and Glb1 and Galns and Neu1) or (Ctsa and Glb1).
- udpgalactose + d-glucose → H+ + udp c9h11n2o12p2 + lactose c12h22o11 in the Golgi apparatus. UDPgalactose:D-glucose 4-beta-D-galactosyltransferase, Golgi apparatus (EC 2.4.1.22), encoded by (B4galt1 and Lalba) or (B4galt2 and Lalba).

Genes: Aldob, Galk1, Galk2, Akr1b1, Akr1b8, Akr1a1, Galt, Ugp2, Lct, Khk, Aldoc, Aldoa, Glb1, Ctsa, Galns, Neu1, Gale, LOC100759306, B4galt1, Lalba, B4galt2